Amino sugar and nucleotide sugar metabolism in Lactiplantibacillus plantarum WHE 92
Subsystem of Lactobacillus plantarum WHE 92 (Tjmoutinho/Lactobacillus), a genome-scale metabolic model of Lactiplantibacillus plantarum WHE 92. It holds 14 reactions and 16 genes.
The model file names no subsystems; reactions are grouped by the subsystem or pathway that their identifiers have in BiGG, VMH, KEGG or MetaCyc, so a group may be only a fragment of its pathway.

- CDPparatose <-> CDPtyvelose in the cytosol. CDP-3,6-dideoxy-D-glucose 2-epimerase (EC 5.1.3.10), encoded by 1390373_._4_._peg_._3020.
- H2O + N-Acetyl-D-glucosamine 6-phosphate <-> Acetate + D-Glucosamine phosphate in the cytosol. N-Acetyl-D-glucosamine-6-phosphate amidohydrolase (EC 3.5.1.25), encoded by 1390373_._4_._peg_._2190.
- H2O + D-Glucosamine phosphate -> NH3 + D-fructose-6-phosphate in the cytosol. D-glucosamine-6-phosphate aminohydrolase (ketol isomerizing) (EC 3.5.99.6), encoded by 1390373_._4_._peg_._12.
- D-Glucosamine1-phosphate <-> D-Glucosamine phosphate in the cytosol. D-Glucosamine 1-phosphate 1,6-phosphomutase (EC 5.4.2.10), encoded by 1390373_._4_._peg_._2166.
- N-Acetyl-D-glucosamine 6-phosphate <-> N-Acetylmannosamine 6-phosphate in the cytosol. N-Acetyl-D-glucosamine 6-phosphate 2-epimerase (EC 5.1.3.9), encoded by 1390373_._4_._peg_._2274.
- ATP + N-Acetyl-D-mannosamine <-> ADP + H+ + N-Acetylmannosamine 6-phosphate in the cytosol. ATP:N-acyl-D-mannosamine 6-phosphotransferase (EC 2.7.1.60), encoded by 1390373_._4_._peg_._1917.
- NADP + UDP-MurNAc <-> NADPH + H+ + UDP-N-acetylglucosamine enolpyruvate in the cytosol. UDP-N-acetylmuramate:NADP+ oxidoreductase (EC 1.1.1.158, 1.3.1.98), encoded by 1390373_._4_._peg_._2160.
- UDP-N-acetylglucosamine + Phosphoenolpyruvate <-> Phosphate + UDP-N-acetylglucosamine enolpyruvate in the cytosol. Phosphoenolpyruvate:UDP-N-acetyl-D-glucosamine 1-carboxyvinyl-transferase (EC 2.5.1.7), encoded by 1390373_._4_._peg_._1488 or 1390373_._4_._peg_._1489 or 1390373_._4_._peg_._3139.
- Acetyl-CoA + D-Glucosamine1-phosphate -> CoA + H+ + N-Acetyl-D-glucosamine1-phosphate in the cytosol. Acetyl-CoA:D-glucosamine-1-phosphate N-acetyltransferase (EC 2.3.1.157), encoded by 1390373_._4_._peg_._1052 and 1390373_._4_._peg_._1052.
- UTP + N-Acetyl-D-glucosamine1-phosphate <-> PPi + UDP-N-acetylglucosamine in the cytosol. UTP:N-acetyl-alpha-D-glucosamine-1-phosphate uridylyltransferase (EC 2.7.7.23), encoded by (1390373_._4_._peg_._1052 and 1390373_._4_._peg_._1052) or 1390373_._4_._peg_._74.
- H2O + UDP-N-acetylglucosamine -> UDP + N-Acetyl-D-mannosamine in the cytosol. UDP-N-acetyl-D-glucosamine 2-epimerase (EC 3.2.1.183, 5.1.3.14), encoded by 1390373_._4_._peg_._3020.
- UDP-N-acetylglucosamine <-> UDP-N-acetyl-D-galactosamine in the cytosol. UDP-N-acetyl-D-glucosamine 4-epimerase (EC 5.1.3.2, 5.1.3.7), encoded by 1390373_._4_._peg_._2790 or 1390373_._4_._peg_._58 or 1390373_._4_._peg_._81.
- UDP-N-acetylglucosamine <-> UDP-N-acetyl-D-mannosamine in the cytosol. UDP-N-acetyl-D-glucosamine 2-epimerase (EC 5.1.3.14), encoded by 1390373_._4_._peg_._3020.
- ATP + D-Galacturonate <-> ADP + H+ + D-Galacturonate 1-phosphate in the cytosol. ATP:D-galacturonate 1-phosphotransferase (EC 2.7.1.44), encoded by 1390373_._4_._peg_._255.

Genes: 1390373_._4_._peg_._3020, 1390373_._4_._peg_._2790, 1390373_._4_._peg_._58, 1390373_._4_._peg_._81, 1390373_._4_._peg_._2190, 1390373_._4_._peg_._1917, 1390373_._4_._peg_._12, 1390373_._4_._peg_._2274, 1390373_._4_._peg_._2160, 1390373_._4_._peg_._1488, 1390373_._4_._peg_._1489, 1390373_._4_._peg_._3139, 1390373_._4_._peg_._1052, 1390373_._4_._peg_._255, 1390373_._4_._peg_._2166, 1390373_._4_._peg_._74